Cell wall biosynthesis in Streptococcus sp. I-G2
Subsystem of AGORA 1.03 Streptococcus sp. I-G2, a genome-scale metabolic model of Streptococcus sp. I-G2. It holds 58 reactions and 23 genes.

reaction | equation | compartment | EC | gene rule | PMID
N-acetylmuramoyl-L-alanine amidase | N-Acetyl-D-muramoyl-L-alanine + H2O → N-Acetyl-D-muramoate + L-alanine | cytosol | 3.5.1.28 | 1156431.4.peg.836 | -
UDP-N-acetylmuramoyl-L-alanine synthetase | L-alanine + ATP + UDP-N-acetylmuramate → ADP + H+ + phosphate + UDP-N-acetylmuramoyl-L-alanine | cytosol | 6.3.2.8 | 1156431.4.peg.988 | -
UDP-N-acetylmuramoyl-L-alanyl-D-glutamate synthetase | ATP + D-Glutamate + UDP-N-acetylmuramoyl-L-alanine → ADP + H+ + phosphate + UDP-N-acetylmuramoyl-L-alanyl-D-glutamate | cytosol | 6.3.2.9 | 1156431.4.peg.42 | -
UDP-N-acetylmuramoyl-L-alanyl-D-glutamyl-meso-2,6-diaminopimelate synthetase | meso-2,6-Diaminoheptanedioate + ATP + UDP-N-acetylmuramoyl-L-alanyl-D-glutamate → ADP + H+ + phosphate + UDP-N-acetylmuramoyl-L-alanyl-D-gamma-glutamyl-meso-2,6-diaminopimelate | cytosol | 6.3.2.13 | - | -
UDP-N-acetylmuramoyl-L-alanyl-D-glutamyl-meso-2,6-diaminopimeloyl-D-alanyl-D-alanine synthetase | D-Alanyl-D-alanine + ATP + UDP-N-acetylmuramoyl-L-alanyl-D-gamma-glutamyl-meso-2,6-diaminopimelate → ADP + H+ + phosphate + UDP-N-acetylmuramoyl-L-alanyl-D-glutamyl-meso-2,6-diaminopimeloyl-D-alanyl-D-alanine | cytosol | 6.3.2.10 | 1156431.4.peg.134 | -
phospho-N-acetylmuramoyl-pentapeptide-transferase (meso-2,6-diaminopimelate) | Undecaprenyl phosphate + UDP-N-acetylmuramoyl-L-alanyl-D-glutamyl-meso-2,6-diaminopimeloyl-D-alanyl-D-alanine → Undecaprenyl-diphospho-N-acetylmuramoyl-L-alanyl-D-glutamyl-meso-2,6-diaminopimeloyl-D-alanyl-D-alanine + UMP | cytosol | 2.7.8.13 | 1156431.4.peg.1835 | -
UDP-N-acetylglucosamine-N-acetylmuramyl-(pentapeptide)pyrophosphoryl-undecaprenol N-acetylglucosamine transferase | UDP-N-acetyl-alpha-D-glucosamine(2-) + Undecaprenyl-diphospho-N-acetylmuramoyl-L-alanyl-D-glutamyl-meso-2,6-diaminopimeloyl-D-alanyl-D-alanine → H+ + Undecaprenyl-diphospho-N-acetylmuramoyl-(N-acetylglucosamine)-L-ala-D-glu-meso-2,6-diaminopimeloyl-D-ala-D-ala + UDP | cytosol | 2.4.1.227 | 1156431.4.peg.43 | -
glutamine synthetase (uaagmda) | ATP + Ammonium + Undecaprenyl-diphospho-N-acetylmuramoyl-(N-acetylglucosamine)-L-ala-D-glu-meso-2,6-diaminopimeloyl-D-ala-D-ala → ADP + H+ + phosphate + Undecaprenyl-diphospho-N-acetylmuramoyl-(N-acetylglucosamine)-L-alanyl-D-glutaminyl-meso-2,6-diaminopimeloyl-D-alanyl-D-alanine | cytosol | 6.3.1.2 | 1156431.4.peg.1213 | -
Peptidoglycan subunit synthesis | Peptidoglycan polymer (n-1 subunits) + H+ + Undecaprenyl-diphospho-N-acetylmuramoyl-(N-acetylglucosamine)-L-ala-D-glu-meso-2,6-diaminopimeloyl-D-ala-D-ala → Peptidoglycan polymer (n subunits) + CO2 + Undecaprenyl diphosphate | cytosol | - | 1156431.4.peg.1845 or 1156431.4.peg.1318 or 1156431.4.peg.1593 or 1156431.4.peg.226 | -
undecaprenyl-diphosphatase | H2O + Undecaprenyl diphosphate → H+ + phosphate + Undecaprenyl phosphate | cytosol | - | 1156431.4.peg.1766 | -
UDP-N-acetylglucosamine:undecaprenylphosphate N-acetylglucosamine -1-phosphate transferase | UDP-N-acetyl-alpha-D-glucosamine(2-) + Undecaprenyl phosphate → UMP + Undecaprenyl diphospho N-acetyl-glucosamine | cytosol | - | 1156431.4.peg.1768 | -
Minor teichoic acid synthesis (n=30) | H2O + 30 UDP-N-acetyl-D-galactosamine(2-) + 30 UDPglucose ⇌ minor teichoic acid (acetylgalactosamine glucose phosphate, n=30) + 30 UDP + 30 UMP | cytosol | - | - | -
phospho-N-acetylmuramoyl-pentapeptide-transferase (gamma-glutamate) | UDP-N-acetylmuramoyl-L-alanyl-gamma-D-glutamyl-L-lysyl-D-alanyl-D-alanine + Undecaprenyl phosphate → Undecaprenyl-diphospho-N-acetylmuramoyl-L-alanyl-gamma-D-glutamyl-L-lysyl-D-alanyl-D-alanine + UMP | cytosol | 2.7.8.13 | 1156431.4.peg.1835 | -
UDP-N-acetylglucosamine-N-acetylmuramyl-(pentapeptide)pyrophosphoryl-undecaprenol N-acetylglucosamine transferase | Undecaprenyl-diphospho-N-acetylmuramoyl-L-alanyl-gamma-D-glutamyl-L-lysyl-D-alanyl-D-alanine + UDP-N-acetyl-alpha-D-glucosamine(2-) → H+ + Undecaprenyl-diphospho-N-acetylmuramoyl-(N-acetylglucosamine)-L-alanyl-gamma-D-glutamyl-L-lysyl-D-alanyl-D-alanine + UDP | cytosol | 2.4.1.227 | 1156431.4.peg.43 | -
glutamine synthetase (uaaGgla) | ATP + Ammonium + Undecaprenyl-diphospho-N-acetylmuramoyl-(N-acetylglucosamine)-L-alanyl-gamma-D-glutamyl-L-lysyl-D-alanyl-D-alanine → ADP + H+ + phosphate + Undecaprenyl-diphospho-N-acetylmuramoyl-(N-acetylglucosamine)-L-alanyl-D-isoglutaminyl-L-lysyl-D-alanyl-D-alanine | cytosol | 6.3.1.2, 6.3.5.- | 1156431.4.peg.1213 | -
Teichoic acid D-alanine substituted export | Peptidoglycan polymer (n-1 subunits) + Prenol-45n teichoic acid-alanine substituted ⇌ glycerol teichoic acid (n=45), linked, D-ala substituted + Undecaprenyl phosphate | cytosol | - | - | -
Teichoic acid glucose substituted export | Peptidoglycan polymer (n-1 subunits) + Prenol-45n teichoic acid-glucose substituted ⇌ glycerol teichoic acid (n=45), linked, glucose substituted + Undecaprenyl phosphate | cytosol | - | - | -
Teichoic acid unsubstituted export | Peptidoglycan polymer (n-1 subunits) + Prenol-45n teichoic acid ⇌ glycerol teichoic acid (n=45), linked, unsubstituted + Undecaprenyl phosphate | cytosol | - | - | -
CDP-glycerol polyglycerophosphate glycerophosphotransferase | N-Acetyl-beta-D-mannosaminyl-1,4-N-acetyl-D- glucosaminyldiphosphoundecaprenol + 45 CDPglycerol ⇌ 45 CMP + 45 H+ + Prenol-45n teichoic acid | cytosol | - | - | -
D-alanine-polyphosphoribitol ligase | 45 D-alanine + 45 ATP + Prenol-45n teichoic acid → 45 AMP + 45 H2O + 45 Diphosphate + Prenol-45n teichoic acid-alanine substituted | cytosol | - | 1156431.4.peg.1378 and 1156431.4.peg.1380 and 1156431.4.peg.1381 and 1156431.4.peg.1379 | -
Polyglycerol-phosphate alpha-glucosyltransferase | Prenol-45n teichoic acid + 45 UDPglucose ⇌ 45 H+ + Prenol-45n teichoic acid-glucose substituted + 45 UDP | cytosol | - | - | -
glucosamine-1-phosphate N-acetyltransferase | Acetyl-CoA + D-Glucosamine 1-phosphate → N-Acetyl-D-glucosamine 1-phosphate + CoA + H+ | cytosol | 2.3.1.157, 2.3.1.4 | 1156431.4.peg.122 and 1156431.4.peg.122 | -
glutamine synthetase (uaaAgld) | ATP + Ammonium + Undecaprenyl-diphospho-N-acetylmuramoyl-(N-acetylglucosamine)-L-alanyl-D-glutamyl-L-lysyl-D-alanyl-D-alanine → ADP + H+ + phosphate + Undecaprenyl-diphospho-N-acetylmuramoyl-(N-acetylglucosamine)-L-alanyl-D-glutaminyl-L-lysyl-D-alanyl-D-alanine | cytosol | 6.3.1.2 | 1156431.4.peg.1213 | -
Hexadecanoyl(palmitoyl)-glycerol-3-phosphate O-acyltransferase | Glycerol 3-phosphate + fa6coa,Iso-C16:0 CoA Isohexadecanoyl-CoA ⇌ 1-hexadecanoyl-sn-glycerol 3-phosphate + CoA | cytosol | - | 1156431.4.peg.415 and 1156431.4.peg.1443 | -
isoheptadecanoyl-UDP-glucosyltransferase (monoglucosyl) | 1,2-Diisoheptadecanoyl-sn-glycerol + UDPglucose ⇌ H+ + Monoglucosyl-1,2 diisoheptadecanoylglycerol + UDP | cytosol | - | - | -
isoheptadecanoyl-UDP-glucosyltransferase (diglucosyl) | Monoglucosyl-1,2 diisoheptadecanoylglycerol + UDPglucose ⇌ Diglucosyl-1,2 diisoheptadecanoylglycerol + H+ + UDP | cytosol | - | - | -
isoheptadecanoyl-lipoteichoic acid synthesis (n=24), linked, unsubstituted | 24 CDPglycerol + Diglucosyl-1,2 diisoheptadecanoylglycerol ⇌ 24 CMP + 24 H+ + Isoheptadecanoyllipoteichoic acid (n=24), linked, unsubstituted | cytosol | - | - | -
Isoheptadecanoyl-lipoteichoic acid synthesis n=24 linked glucose substituted | Isoheptadecanoyllipoteichoic acid (n=24), linked, unsubstituted + 24 UDPglucose ⇌ 24 H+ + Isoheptadecanoyllipoteichoic acid (n=24), linked, glucose substituted + 24 UDP | cytosol | - | - | -
Isoheptadecanoyl-lipoteichoic acid synthesis n=24 unlinked D-alanine substituted | 24 D-alanine + 24 ATP + Isoheptadecanoyllipoteichoic acid (n=24), linked, unsubstituted → 24 AMP + 24 H2O + Isoheptadecanoyllipoteichoic acid (n=24), linked, D-alanine substituted + 24 Diphosphate | cytosol | - | 1156431.4.peg.1378 | -
isoheptadecanoyl-lipoteichoic acid synthesis (n=24), linked, N-acetylglucosamine substituted | Isoheptadecanoyllipoteichoic acid (n=24), linked, unsubstituted + 24 UDP-N-acetyl-alpha-D-glucosamine(2-) ⇌ 24 H+ + Isoheptadecanoyllipoteichoic acid (n=24), linked, N-acetyl-D-glucosamine + 24 UDP | cytosol | - | 1156431.4.peg.1768 | -
phosphoglucosamine mutase | D-Glucosamine 1-phosphate ⇌ D-Glucosamine 6-phosphate | cytosol | 5.4.2.10 | 1156431.4.peg.225 | -
Stearoyl-glycerol-3-phosphate O-acyltransferase | Glycerol 3-phosphate + Stearoyl-CoA (n-C18:0CoA) → 1-octadecanoyl-sn-glycerol 3-phosphate + CoA | cytosol | - | 1156431.4.peg.415 and 1156431.4.peg.1443 | -
Stearoyl-UDP-glucosyltransferase monoglucosyl | 1,2-Diacyl-sn-glycerol (dioctadecanoyl, n-C18:0) + UDPglucose → H+ + Monoglucosyl-1,2 distearoylglycerol + UDP | cytosol | - | - | -
Stearoyl-UDP-glucosyltransferase diglucosyl | Monoglucosyl-1,2 distearoylglycerol + UDPglucose → Diglucosyl-1,2 distearoylglycerol + H+ + UDP | cytosol | - | - | -
stearoyl-lipoteichoic acid synthesis (n=24), linked, unsubstituted | 24 CDPglycerol + Diglucosyl-1,2 distearoylglycerol ⇌ 24 CMP + 24 H+ + Stearoyllipoteichoic acid (n=24), linked, unsubstituted | cytosol | - | - | -
Stearoyl-lipoteichoic acsd synthesis n=24 linked glucose substituted | Stearoyllipoteichoic acid (n=24), linked, unsubstituted + 24 UDPglucose ⇌ 24 H+ + Stearoyllipoteichoic acid (n=24), linked, glucose substituted + 24 UDP | cytosol | - | - | -
Stearoyl-lipoteichoic acid synthesis n=24 unlinked D-alanine substituted | 24 D-alanine + 24 ATP + Stearoyllipoteichoic acid (n=24), linked, unsubstituted → 24 AMP + 24 H2O + 24 Diphosphate + Stearoyllipoteichoic acid (n=24), linked, D-alanine substituted | cytosol | - | 1156431.4.peg.1378 | -
stearoyl-lipoteichoic acid synthesis (n=24), linked, N-acetylglucosamine substituted | Stearoyllipoteichoic acid (n=24), linked, unsubstituted + 24 UDP-N-acetyl-alpha-D-glucosamine(2-) ⇌ 24 H+ + Stearoyllipoteichoic acid (n=24), linked, N-acetyl-D-glucosamine + 24 UDP | cytosol | - | 1156431.4.peg.1768 | -
Tetradecanoyl-CoA(myristoyl)-glycerol-3-phosphate O-acyltransferase | Glycerol 3-phosphate + Tetradecanoyl-CoA (n-C14:0CoA) ⇌ 1-tetradecanoyl-sn-glycerol 3-phosphate + CoA | cytosol | - | 1156431.4.peg.415 and 1156431.4.peg.1443 | -
DTDP-4-Dehydrorhamnose 3, 5-Epimerase | dTDP-4-dehydro-6-deoxy-alpha-D-glucose(2-) → dTDP-4-dehydro-6-deoxy-L-mannose(2-) | cytosol | 5.1.3.13 | 1156431.4.peg.334 | -
anteisoheptadecanoyl-lipoteichoic acid synthesis (n=24), linked, unsubstituted | 24 CDPglycerol + Diglucosyl-1,2 dianteisoheptadecanoylglycerol ⇌ Anteisoheptadecanoyllipoteichoic acid (n=24), linked, unsubstituted + 24 CMP + 24 H+ | cytosol | - | - | -
Anteisoheptadecanoyl-lipoteichoic acid synthesis n=24 linked glucose substituted | Anteisoheptadecanoyllipoteichoic acid (n=24), linked, unsubstituted + 24 UDPglucose ⇌ Anteisoheptadecanoyllipoteichoic acid (n=24), linked, glucose substituted + 24 H+ + 24 UDP | cytosol | - | - | -
Anteisoheptadecanoyl-lipoteichoic acid synthesis n=24 unlinked D-alanine substituted | Anteisoheptadecanoyllipoteichoic acid (n=24), linked, unsubstituted + 24 D-alanine + 24 ATP → Anteisoheptadecanoyllipoteichoic acid (n=24), linked, D-alanine substituted + 24 AMP + 24 H2O + 24 Diphosphate | cytosol | - | 1156431.4.peg.1378 | -
anteisoheptadecanoyl-lipoteichoic acid synthesis (n=24), linked, N-acetylglucosamine substituted | Anteisoheptadecanoyllipoteichoic acid (n=24), linked, unsubstituted + 24 UDP-N-acetyl-alpha-D-glucosamine(2-) ⇌ Anteisoheptadecanoyllipoteichoic acid (n=24), linked, N-acetyl-D-glucosamine + 24 H+ + 24 UDP | cytosol | - | 1156431.4.peg.1768 | -
Myristoyl-lipoteichoic acid synthesis n=24 unlinked D-alanine substituted | 24 D-alanine + 24 ATP + Myristoyllipoteichoic acid (n=24), linked, unsubstituted → 24 AMP + 24 H2O + Myristoyllipoteichoic acid (n=24), linked, D-alanine substituted + 24 Diphosphate | cytosol | - | 1156431.4.peg.1378 | -
Palmitoyl-lipoteichoic acid synthesis n=24 unlinked D-alanine substituted | 24 D-alanine + 24 ATP + Palmitoyllipoteichoic acid (n=24), linked, unsubstituted → 24 AMP + 24 H2O + Palmitoyllipoteichoic acid (n=24), linked, D-alanine substituted + 24 Diphosphate | cytosol | - | 1156431.4.peg.1378 | -
Anteisopentadecanoyl-lipoteichoic acid synthesis n=24 unlinked D-alanine substituted | Anteisopentadecanoyllipoteichoic acid (n=24), linked, unsubstituted + 24 D-alanine + 24 ATP → Anteisopentadecanoyllipoteichoic acid (n=24), linked, D-alanine substituted + 24 AMP + 24 H2O + 24 Diphosphate | cytosol | - | 1156431.4.peg.1378 | -
Isotetradecanoyl-lipoteichoic acid synthesis n=24 unlinked D-alanine substituted | 24 D-alanine + 24 ATP + Isotetradecanoyllipoteichoic acid (n=24), linked, unsubstituted → 24 AMP + 24 H2O + Isotetradecanoyllipoteichoic acid (n=24), linked, D-alanine substituted + 24 Diphosphate | cytosol | - | 1156431.4.peg.1378 | -
Isopentadecanoyl-lipoteichoic acid synthesis n=24 unlinked D-alanine substituted | 24 D-alanine + 24 ATP + Isopentadecanoyllipoteichoic acid (n=24), linked, unsubstituted → 24 AMP + 24 H2O + Isopentadecanoyllipoteichoic acid (n=24), linked, D-alanine substituted + 24 Diphosphate | cytosol | - | 1156431.4.peg.1378 | -
Isohexadecanoyl-lipoteichoic acid synthesis n=24 unlinked D-alanine substituted | 24 D-alanine + 24 ATP + Isohexadecanoyllipoteichoic acid (n=24), linked, unsubstituted → 24 AMP + 24 H2O + Isohexadecanoyllipoteichoic acid (n=24), linked, D-alanine substituted + 24 Diphosphate | cytosol | - | 1156431.4.peg.1378 | -
myristoyl-lipoteichoic acid synthesis (n=24), linked, N-acetylglucosamine substituted | Myristoyllipoteichoic acid (n=24), linked, unsubstituted + 24 UDP-N-acetyl-alpha-D-glucosamine(2-) ⇌ 24 H+ + Myristoyllipoteichoic acid (n=24), linked, N-acetyl-D-glucosamine + 24 UDP | cytosol | - | 1156431.4.peg.1768 | -
palmitoyl-lipoteichoic acid synthesis (n=24), linked, N-acetylglucosamine substituted | Palmitoyllipoteichoic acid (n=24), linked, unsubstituted + 24 UDP-N-acetyl-alpha-D-glucosamine(2-) ⇌ 24 H+ + Palmitoyllipoteichoic acid (n=24), linked, N-acetyl-D-glucosamine + 24 UDP | cytosol | - | 1156431.4.peg.1768 | -
anteisopentadecanoyl-lipoteichoic acid synthesis (n=24), linked, N-acetylglucosamine substituted | Anteisopentadecanoyllipoteichoic acid (n=24), linked, unsubstituted + 24 UDP-N-acetyl-alpha-D-glucosamine(2-) ⇌ Anteisopentadecanoyllipoteichoic acid (n=24), linked, N-acetyl-D-glucosamine + 24 H+ + 24 UDP | cytosol | - | 1156431.4.peg.1768 | -
isotetradecanoyl-lipoteichoic acid synthesis (n=24), linked, N-acetylglucosamine substituted | Isotetradecanoyllipoteichoic acid (n=24), linked, unsubstituted + 24 UDP-N-acetyl-alpha-D-glucosamine(2-) ⇌ 24 H+ + Isotetradecanoyllipoteichoic acid (n=24), linked, N-acetyl-D-glucosamine + 24 UDP | cytosol | - | 1156431.4.peg.1768 | -
isopentadecanoyl-lipoteichoic acid synthesis (n=24), linked, N-acetylglucosamine substituted | Isopentadecanoyllipoteichoic acid (n=24), linked, unsubstituted + 24 UDP-N-acetyl-alpha-D-glucosamine(2-) ⇌ 24 H+ + Isopentadecanoyllipoteichoic acid (n=24), linked, N-acetyl-D-glucosamine + 24 UDP | cytosol | - | 1156431.4.peg.1768 | -
isohexadecanoyl-lipoteichoic acid synthesis (n=24), linked, N-acetylglucosamine substituted | Isohexadecanoyllipoteichoic acid (n=24), linked, unsubstituted + 24 UDP-N-acetyl-alpha-D-glucosamine(2-) ⇌ 24 H+ + Isohexadecanoyllipoteichoic acid (n=24), linked, N-acetyl-D-glucosamine + 24 UDP | cytosol | - | 1156431.4.peg.1768 | -
UDP-N-acetylenolpyruvoylglucosamine reductase | H+ + NADPH + UDP-N-acetyl-3-O-(1-carboxyvinyl)-D-glucosamine → NADP+ + UDP-N-acetylmuramate | cytosol | 1.3.1.98 | 1156431.4.peg.740 | -
Undecaprenyl diphosphate synthase | Farnesyl diphosphate + 8 Isopentenyl diphosphate → 8 Diphosphate + Undecaprenyl diphosphate | cytosol | 2.5.1, 2.5.1.31, 2.5.1. | - | -

Genes: 1156431.4.peg.1768, 1156431.4.peg.1378, 1156431.4.peg.1380, 1156431.4.peg.1381, 1156431.4.peg.1379, 1156431.4.peg.836, 1156431.4.peg.122, 1156431.4.peg.1213, 1156431.4.peg.415, 1156431.4.peg.1443, 1156431.4.peg.1835, 1156431.4.peg.1845, 1156431.4.peg.1318, 1156431.4.peg.1593, 1156431.4.peg.226, 1156431.4.peg.225, 1156431.4.peg.334, 1156431.4.peg.43, 1156431.4.peg.42, 1156431.4.peg.988, 1156431.4.peg.740, 1156431.4.peg.1766, 1156431.4.peg.134